# Phosphatidylethanolamine Biosynthesis PE(15:0/18:1(11Z)) (SMP0082294, PW083312)

Organism: Bos taurus
Category: Metabolite Pathway / Metabolic
Propagated by homology from SMP0015120

## Summary
Phosphatidylethanolamines (PE) are a class of phospholipids that incorporate a phosphoric acid headgroup into a diacylglycerol backbone. They are the second most abundant phospholipid in eukaryotic cell membranes, and contrary to phosphatidylcholine, it is concentrated with phosphatidylserine in the cell membrane's inner leaflet. In the visualization, all enzymes that are dark green in colour are membrane-localized. The first pathway synthesizes phosphatidylethanolamine from ethanolamine via the Kennedy pathway. First, the cytosol-localized enzyme choline/ethanolamine kinase catalyzes the conversion of choline into phosphocholine. Second, choline-phosphate cytidylyltransferase, localized to the endoplasmic reticulum membrane, catalyzes the conversion of phosphocholine to CDP-choline. Last, choline/ethanolaminephosphotransferase catalyzes phosphatidylcholine biosynthesis from CDP-choline. It requires either magnesium or manganese ions as cofactors. Phosphatidylethanolamine is also synthesized from phosphatidylserine at the mitochondrial inner membrane by phosphatidylserine decarboxylase. Phosphatidylserine, itself, is synthesized using a base-exchange reaction with phosphatidylcholine. This reaction is catalyzed by phosphatidylserine synthase which is located in the endoplasmic reticulum membrane.

## Reactions and transport
1. Ethanolamine + Adenosine triphosphate => Adenosine diphosphate + Hydrogen Ion + O-Phosphoethanolamine; catalyst: Choline kinase alpha (CHKA); EC 2.7.1.82
2. Cytidine triphosphate + O-Phosphoethanolamine => CDP-Ethanolamine + Pyrophosphate; catalyst: Ethanolamine-phosphate cytidylyltransferase (PCYT2); EC 2.7.7.14
3. DG(15:0/18:1(11Z)/0:0) + CDP-Ethanolamine => Cytidine monophosphate + PE(15:0/18:1(11Z)); catalyst: Ethanolaminephosphotransferase 1 (SELENOI)
4. Transport: PE(15:0/18:1(11Z)) [Endoplasmic Reticulum Membrane] => PE(15:0/18:1(11Z)) [Mitochondrial Inner Membrane]
5. L-Serine + PC(15:0/18:1(11Z)) => Choline + PS(15:0/18:1(11Z)); catalyst: Phosphatidylserine synthase 1 (PTDSS1); EC 2.7.8.-
6. Transport: PS(15:0/18:1(11Z)) [Endoplasmic Reticulum Membrane] => PS(15:0/18:1(11Z)) [Mitochondrial Inner Membrane]
7. PS(15:0/18:1(11Z)) => PE(15:0/18:1(11Z)) + Carbon dioxide; catalyst: Phosphatidylserine decarboxylase proenzyme, mitochondrial (PISD)

## Linked pathways
Phosphatidylcholine Biosynthesis via PC(15:0/18:1(11Z))

## Proteins
Phosphatidylserine decarboxylase proenzyme, mitochondrial (PISD, Q58DH2); Ethanolamine-phosphate cytidylyltransferase (PCYT2, Q5EA75); Choline kinase alpha (CHKA, F1MI39); Phosphatidylserine synthase 1 (PTDSS1, Q2KHY9); Ethanolaminephosphotransferase 1 (SELENOI, Q17QM4)

## Metabolites
Adenosine diphosphate; Adenosine triphosphate; CDP-Ethanolamine; Carbon dioxide; Choline; Cytidine monophosphate; Cytidine triphosphate; DG(15:0/18:1(11Z)/0:0); Ethanolamine; Hydrogen Ion; L-Serine; O-Phosphoethanolamine; PC(15:0/18:1(11Z)); PE(15:0/18:1(11Z)); PS(15:0/18:1(11Z)); Pyrophosphate

## References
PMID 19393038, PMID 16305752, PMID 6859873